A KEGG organism pathway
Organism: Mycolicibacterium gilvum Spyr1 (Prokaryotes > Bacteria > Actinomycetota > Mycolicibacterium)
The steps and any description are KEGG's general ones. This genome's genes are matched to them by orthology.

Interactions and regulation (reference wiring, genes placed by orthology):
- Key: -> activation, -| inhibition, => induced expression, =| repressed expression, --- binding, -+- dissociation, ..> indirect effect, -/- lost interaction, ... state change.
- Mspyr1_17530 [MMAB] -> Cob(II)alamin (binding/association)
- Cobamide coenzyme -> Mspyr1_29930 [MUT]/Mspyr1_29940 [MUT]
- Cobamide coenzyme --- Mspyr1_18290 [MMAA]/Mspyr1_29920 [MMAA]
- Mspyr1_18290 [MMAA]/Mspyr1_29920 [MMAA] --- Mspyr1_29930 [MUT]/Mspyr1_29940 [MUT]

Genes:
- Mspyr1_17530: ATP:cob(I)alamin adenosyltransferase [K00798; EC 2.5.1.17]
- Mspyr1_18290: LAO/AO transport system ATPase [K07588; EC 3.6.5.-]
- Mspyr1_29920: LAO/AO transport system ATPase [K07588; EC 3.6.5.-]
- Mspyr1_29930: methylmalonyl-CoA mutase [K01847; EC 5.4.99.2]
- Mspyr1_29940: methylmalonyl-CoA mutase, heterodimeric type, beta chain [K01847; EC 5.4.99.2]
- Mspyr1_23680: methionine synthase (B12-dependent) [K00548; EC 2.1.1.13]

The pathway described above: Cobalamin transport and metabolism - Mycolicibacterium gilvum Spyr1
KEGG pathway msp04980
Class: Organismal Systems > Digestive system
